# Nitrogen cycle - Oryza sativa japonica (Japanese rice) (RAPDB)
KEGG pathway dosa01310
Organism: Oryza sativa japonica (Japanese rice) (RAPDB) (Eukaryotes > Plants > Monocots > Grass family)
Genes are placed on KEGG's reference pathway by orthology. The organism may not use every step.
Class: Pathway map

This map is essentially the same as map00910 Nitrogen metabolism, but an emphasis here is how chemical compounds are transformed as a biogeochemical cycle and how different microorganisms are involved in specific transformation processes represented by KEGG module M numbers. They include: nitrogen fixation of converting atmospheric nitrogen to ammonia by diazotrophs, such as Rhizobium and Klebsiella, nitrification or oxidation of ammonia to nitrite and nitrate by denitrifying bacteria, such as Nitrosospira, denitrification or reduction of nitrate ultimately to molecular nitrogen by denitrifying bacteria, such as Pseudomonas, dissimilatory nitrate reduction from nitrate to ammonia by many bacteria including Enterobacteria, and annamox or anaerobic ammonium oxidation for conversion of nitrite and ammonium ion directly to molecular nitrogen by certain Planctomycetota. In the nitrogen cycle, eukaryotes are involved only in the energy-consuming assimilatory nitrate reduction. More details of organism groups responsible for each transformation step can be viewed from Taxonomy mapping.

Assimilatory nitrate reduction, nitrate => ammonia (module M00531, complete in this genome):
1. Nitrate => Nitrite. Nitrite + NAD+ + H2O <=> Nitrate + NADH + H+ (R00794, EC 1.7.1.1, 1.7.1.2). Catalysed by nitrate reductase (NAD(P)H): Os02g0770800, Os08g0468100, Os08g0468700. Alternatively: Nitrite + NADP+ + H2O <=> Nitrate + NADPH + H+ (R00796, EC 1.7.1.2, 1.7.1.3). Catalysed by nitrate reductase (NAD(P)H): Os02g0770800, Os08g0468100, Os08g0468700.
2. Nitrite => Ammonia. Ammonia + 2 H2O + 6 Oxidized ferredoxin <=> Nitrite + 6 Reduced ferredoxin + 6 H+ (R00790, EC 1.7.7.1). Catalysed by ferredoxin-nitrite reductase: Os01g0357100, Os02g0765900.

Modules complete in this genome:
Assimilatory nitrate reduction, nitrate => ammonia (M00531)
